One subsystem of Path2Models BMID000000141483, a genome-scale metabolic model of Streptococcus pyogenes serotype M12 (strain MGAS2096): 7 reactions and 7 genes.
The model assigns no subsystems; reactions are grouped by the KEGG pathway of their KEGG reaction, so a group may be only a fragment of its pathway. Arrows are two-way because the pipeline did not curate directions.

- ATP + L-glutamate + tRNA(Glu) <=> diphosphate(3-) + AMP + L-glutamyl-tRNA(Glu) in the intracellular. L-glutamate:tRNA(Glu) ligase (AMP-forming) (EC 6.1.1.17, 6.1.1.24), encoded by MGAS2096_Spy0217 or MGAS2096_Spy0218 or MetaCyc_GH2N_264_MONOMER or MetaCyc_GH2N_265_MONOMER.
- 2 H(+) + heme b <=> Fe(2+) + Protoporphyrin in the intracellular. protoheme ferro-lyase (protoporphyrin-forming) (EC 4.99.1.1), no gene assigned.
- 4 H(+) + 4 Fe(2+) + dioxygen <=> 4 Fe(3+) + 2 H2O in the intracellular. Fe(II):oxygen oxidoreductase (EC 1.16.3.1), encoded by MetaCyc_GH2N_1335_MONOMER.
- 3 hydrogen peroxide + Protoporphyrin <=> protoporphyrinogen(2-) + 3 dioxygen in the intracellular. protoporphyrinogen-IX:oxygen oxidoreductase (EC 1.3.3.4), no gene assigned.
- 2 H(+) + dioxygen + coproporphyrinogen III(4-) <=> 2 CO(2) + 2 H2O + protoporphyrinogen(2-) in the intracellular. Coproporphyrinogen:oxygen oxidoreductase(decarboxylating) (EC 1.3.3.3), encoded by MGAS2096_Spy0839 or MetaCyc_GH2N_895_MONOMER.
- 2 CO(2) + 2 5'-deoxyadenosine + protoporphyrinogen(2-) + 2 L-methionine zwitterion <=> 2 S-adenosyl-L-methionine + coproporphyrinogen III(4-) in the intracellular. coproporphyrinogen-III:S-adenosyl-L-methionine oxidoreductase(decarboxylating) (EC 1.3.99.22), encoded by MGAS2096_Spy0839 or MetaCyc_GH2N_895_MONOMER.
- 4 H(+) + uroporphyrinogen III(8-) <=> 4 CO(2) + coproporphyrinogen III(4-) in the intracellular. Uroporphyrinogen-III carboxy-lyase (EC 4.1.1.37), no gene assigned.

Subsystem: Porphyrin and chlorophyll metabolism